Fatty Acid Metabolism in an organism or community that the file does not name
Subsystem of SRR9206479.asm1 (Gibbons-Lab/2021_microbiome_course_data), a genome-scale metabolic model of an organism or community that the file does not name. It holds 16 reactions and 6 genes.
The model file names no subsystems; reactions are grouped by the subsystem or pathway that their identifiers have in BiGG, VMH, KEGG or MetaCyc, so a group may be only a fragment of its pathway.

1. Fatty acid  CoA ligase  tetradecenoate, EC 6.2.1.3
   ATP + CoA + Tetradecenoate (n-C14:1) → AMP + Diphosphate + Tetradecenoyl-CoA (n-C14:1CoA)  (cytosol)
   Genes: k141_28_28 or k141_31_73 or k141_45_121

2. Fatty acid  CoA ligase  pentanoate
   ATP + CoA + Pentanoate → AMP + Diphosphate + Pentanoyl-CoA  (cytosol)
   Genes: k141_31_73

3. Fatty acid  CoA ligase  hexanoate
   ATP + CoA + Hexanoate (n-C6:0) → AMP + Hexanoyl-CoA (n-C6:0CoA) + Diphosphate  (cytosol)
   Genes: k141_31_73

4. Malonyl-CoA Decarboxylase cytoplasmic, EC 4.1.1.9
   H+ + Malonyl CoA → Acetyl-CoA + CO2  (cytosol)
   Genes: k141_41_104

5. Fatty acid synthase  n C80   lumped reaction, EC 2.3.1.85
   Acetyl-CoA + 8 H+ + 3 Malonyl CoA + 6 NADPH → 3 CO2 + 4 CoA + 2 H2O + 6 NADP+ + Octanoate (n-C8:0)  (cytosol)
   Genes: k141_47_57

6. Fatty acid synthase  n C100, EC 2.3.1.85
   3 H+ + Malonyl CoA + 2 NADPH + Octanoate (n-C8:0) → CO2 + CoA + Decanoate (n-C10:0) + H2O + 2 NADP+  (cytosol)
   Genes: k141_47_57

7. Fatty acid synthase  n C120, EC 2.3.1.85
   Decanoate (n-C10:0) + 3 H+ + Malonyl CoA + 2 NADPH → CO2 + CoA + Dodecanoate (n-C12:0) + H2O + 2 NADP+  (cytosol)
   Genes: k141_47_57

8. Fatty acid synthase  n C140, EC 2.3.1.85
   Dodecanoate (n-C12:0) + 3 H+ + Malonyl CoA + 2 NADPH → CO2 + CoA + H2O + 2 NADP+ + Tetradecanoate (n-C14:0)  (cytosol)
   Genes: k141_47_57 or k141_58_33

9. Fatty acid oxidation (tetradecanoate)
   ATP + 7 CoA + 6 FAD + 6 H2O + 6 NAD+ + Tetradecanoate (n-C14:0) → 7 Acetyl-CoA + AMP + 6 FADH2 + 6 H+ + 6 NADH + Diphosphate  (cytosol)

10. Fatty acid synthase  n C160, EC 2.3.1.85
   3 H+ + Malonyl CoA + 2 NADPH + Tetradecanoate (n-C14:0) → CO2 + CoA + H2O + Hexadecanoate (n-C16:0) + 2 NADP+  (cytosol)
   Genes: k141_47_57

11. Fatty acid synthase  n C180, EC 2.3.1.85
   3 H+ + Hexadecanoate (n-C16:0) + Malonyl CoA + 2 NADPH → CO2 + CoA + H2O + 2 NADP+ + Octadecanoate (n-C18:0)  (cytosol)
   Genes: k141_47_57

12. Fatty acid oxidation (octadecanoate)
   ATP + 9 CoA + 8 FAD + 8 H2O + 8 NAD+ + Octadecanoate (n-C18:0) → 9 Acetyl-CoA + AMP + 8 FADH2 + 8 H+ + 8 NADH + Diphosphate  (cytosol)

13. Fatty acid synthase  n C181
   4 H+ + Hexadecanoate (n-C16:0) + Malonyl CoA + 3 NADPH + O2 → CO2 + CoA + 3 H2O + 3 NADP+ + Octadecenoate (n-C18:1)  (cytosol)
   Genes: k141_47_57

14. Fatty acid synthase  n C161
   4 H+ + Malonyl CoA + 3 NADPH + O2 + Tetradecanoate (n-C14:0) → CO2 + CoA + 3 H2O + Hexadecenoate (n-C16:1) + 3 NADP+  (cytosol)
   Genes: k141_47_57

15. FAO11
   ATP + 8 CoA + 6 FAD + 7 H2O + Hexadecenoate (n-C16:1) + 7 NAD+ → 8 Acetyl-CoA + AMP + 6 FADH2 + 7 H+ + 7 NADH + Diphosphate  (cytosol)

16. Long-Chain-Fatty-Acid Coenzyme A Ligase
   ATP + CoA + Dodecanoate (n-C12:0) → AMP + Dodecanoyl-CoA (n-C12:0CoA) + Diphosphate  (cytosol)
   Genes: k141_28_28 or k141_31_73 or k141_45_121